One subsystem of ModelinRefCondition_pgp181_9_c (bgoli/cbmpy-dev), a genome-scale metabolic model of an organism or community that the file does not name: 5 reactions.
The model file names no subsystems; reactions are grouped by the subsystem or pathway that their identifiers have in BiGG, VMH, KEGG or MetaCyc, so a group may be only a fragment of its pathway.

reaction | equation | compartment | EC | gene rule | PMID
2-dehydro-3-deoxy-phosphogluconate aldolase | 4-Hydroxy-2-oxoglutarate <=> Pyruvate + Glyoxylate | cytosol | 4.1.3.16, 4.1.3.42 | - | -
serine-glyoxilate aminotransferase | Glyoxylate + L-Serine <=> Glycine + Hydroxypyruvate | cytosol | 2.6.1.45 | - | -
glyoxylate dehydrogenase | O2 + H2O + Glyoxylate <=> H+ + Hydrogen peroxide + Oxalate | cytosol | 1.2.3.5 | - | -
Glycolate oxidase | O2 + Glycolate => Hydrogen peroxide + Glyoxylate | cytosol | 1.1.3.15 | - | -
Formate Dehydrogenase (ferrocytochrome c6) (periplasm) | 2 Ferricytochrome c6 [periplasm] + Formate [cytosol] => H+ [cytosol] + CO2 [cytosol] + 2 Ferrocytochrome c6 [periplasm] | several | - | - | -

Subsystem: Glyoxylate and dicarboxylate metabolism